E. coli iJR904 (bioasp/meneco-pp): Transport, Outer Membrane
Organism: an organism or community that the file does not name
30 reactions.
The model file names no subsystems; reactions are grouped by the subsystem or pathway that their identifiers have in BiGG, VMH, KEGG or MetaCyc, so a group may be only a fragment of its pathway.

1. 1,4-alpha-D-glucan transport via diffusion (extracellular to periplasm) irreversible (14GLUCANtexi), EC 2.4.1.161
   1,4-alpha-D-glucan [extraorganism] => 1,4-alpha-D-glucan [periplasm]

2. N-acetylneuraminate transport via diffusion (extracellular to periplasm) (ACNAMtex)
   N-Acetylneuraminate [extraorganism] <=> N-Acetylneuraminate [periplasm]

3. Adenosylcobalimin transport via ton system (extermal) (ADOCBLtonex)
   Adenosylcobalamin [extraorganism] + H+ [periplasm] => H+ [cytosol] + Adenosylcobalamin [periplasm]

4. Aerobactin secretion (to extracellular) (ARBTNtex)
   Aerobactin minus Fe3 [periplasm] + H+ [periplasm] => H+ [cytosol] + Aerobactin minus Fe3 [extraorganism]

5. Aerobactin transport via ton system (extracellular) (ARBTNtonex)
   arbtn-fe3 [extraorganism] + H+ [periplasm] => H+ [cytosol] + arbtn-fe3 [periplasm]

6. Cob(1)alamin transport via ton system (extermal) (CBL1tonex)
   Cob(I)alamin [extraorganism] + H+ [periplasm] => Cob(I)alamin [periplasm] + H+ [cytosol]

7. Coprogen transport via ton system (extracellular) (CPGNtonex)
   Coprogen [extraorganism] + H+ [periplasm] => H+ [cytosol] + Coprogen [periplasm]

8. Deoxyadenosine transport via diffusion (extracellular to periplasm) (DADNtex)
   dad-2 [extraorganism] <=> dad-2 [periplasm]

9. Deoxycytidine transport via diffusion (extracellular to periplasm) (DCYTtex)
   Deoxycytidine [extraorganism] <=> Deoxycytidine [periplasm]

10. Fatty acid (dodecanoate) transport via facilitated irreversible diffusion (extracellular to periplasm) (DDCAtexi)
   Dodecanoate (n-C12:0) [extraorganism] => Dodecanoate (n-C12:0) [periplasm]

11. Ferric-dicitrate transport via ton system (extracellular) (FE3DCITtonex)
   Fe(III)dicitrate [extraorganism] + H+ [periplasm] => Fe(III)dicitrate [periplasm] + H+ [cytosol]

12. Fe(III)hydroxamine transport via ton system (extracellular) (FE3HOXtonex)
   Fe(III)hydroxamate [extraorganism] + H+ [periplasm] => H+ [cytosol] + Fe(III)hydroxamate [periplasm]

13. Ferrichrome transport via ton system (extracellular) (FECRMtonex)
   Ferrichrome [extraorganism] + H+ [periplasm] => H+ [cytosol] + Ferrichrome [periplasm]

14. Fe-enterobactin transport via ton system (extracellular) (FEENTERtonex)
   Fe-enterobactin [extraorganism] + H+ [periplasm] => H+ [cytosol] + Fe-enterobactin [periplasm]

15. Ferroxamine transport via ton system (extracellular) (FEOXAMtonex)
   Generic ferrioxamine-Fe-III [extraorganism] + H+ [periplasm] => H+ [cytosol] + Generic ferrioxamine-Fe-III [periplasm]

16. Guanine transport via diffusion (extracellular to periplasm) (GUAtex)
   Guanine [extraorganism] <=> Guanine [periplasm]

17. Hexadecenoate transport via facilitated irreversible diffusion (extracellular to periplasm) (HDCEAtexi)
   Hexadecenoate (n-C16:1) [extraorganism] => Hexadecenoate (n-C16:1) [periplasm]

18. KDO(2)-lipid IV A transport via vector (periplasm to extracellular) (K2L4Atex)
   KDO(2)-lipid IV(A) [periplasm] => KDO(2)-lipid IV(A) [extraorganism]

19. Maltohexaose transport via diffusion (extracellular to periplasm) irreversible (MALTHXtexi)
   Maltohexaose [extraorganism] => Maltohexaose [periplasm]

20. MaltopentaoseMaltotriose transport via diffusion (extracellular to periplasm) irreversible (MALTPTtexi)
   Maltopentaose [extraorganism] => Maltopentaose [periplasm]

21. Maltotriose transport via diffusion (extracellular to periplasm) irreversible (MALTTRtexi)
   Maltotriose C18H32O16 [extraorganism] => Maltotriose C18H32O16 [periplasm]

22. MaltotetraoseMaltotriose transport via diffusion (extracellular to periplasm) irreversible (MALTTTRtexi)
   Maltotetraose [extraorganism] => Maltotetraose [periplasm]

23. MaltoseMaltotriose transport via diffusion (extracellular to periplasm) irreversible (MALTtexi)
   Maltose C12H22O11 [extraorganism] => Maltose C12H22O11 [periplasm]

24. Myo-inositol phosphate transport via diffusion (extracellular to periplasm) (MINOHPtexi)
   Myo-Inositol hexakisphosphate [extraorganism] => Myo-Inositol hexakisphosphate [periplasm]

25. Octadecanoate transport via facilitated irreversible diffusion (extracellular to periplasm) (OCDCAtexi)
   Octadecanoate (n-C18:0) [extraorganism] => Octadecanoate (n-C18:0) [periplasm]

26. Octadecenoate (n-C18:1) transport via facilitated irreversible diffusion (extracellular to periplasm) (OCDCEAtexi)
   Octadecenoate (n-C18:1) [extraorganism] => Octadecenoate (n-C18:1) [periplasm]

27. Protoheme transport irreversible out via diffusion (periplasm to extracellular) (PHEMEtiex)
   Protoheme C34H30FeN4O4 [periplasm] => Protoheme C34H30FeN4O4 [extraorganism]

28. Tetradecanoate transport via facilitated irreversible diffusion (extracellular to periplasm) (TTDCAtexi)
   Tetradecanoate (n-C14:0) [extraorganism] => Tetradecanoate (n-C14:0) [periplasm]

29. Tetradecenoate transport via facilitated irreversible diffusion (extracellular to periplasm) (TTDCEAtexi)
   Tetradecenoate (n-C14:1) [extraorganism] => Tetradecenoate (n-C14:1) [periplasm]

30. Uridine transport via diffusion (extracellular to periplasm) (URItex)
   Uridine [extraorganism] <=> Uridine [periplasm]